One subsystem of 16bestgem Phaeodactylum tricornutum, a genome-scale metabolic model of Phaeodactylum tricornutum: 6 reactions and 5 genes.

1. ORP33 proteins
   protoheme + 3 dioxygen + 3 a reduced [NADPH-hemoprotein reductase] + 2 H+ → (Z,Z)-biliverdin-IX α + Fe2+ + carbon monoxide + 3 an oxidized [NADPH-hemoprotein reductase] + 3 H2O  (cytosol)
   Genes: (PHATRDRAFT_5902) or (PHATRDRAFT_55416) or (PHATRDRAFT_12588) or (PHATRDRAFT_5902 and PHATRDRAFT_12588)

2. Bilirubin:NAD+ oxidoreductase
   (Z,Z)-biliverdin-IX α + NAD(P)H + H+ → NAD(P)+ + (Z,Z)-bilirubin-IX α  (cytosol)
   Genes: PHATRDRAFT_42659

3. RXN-19358
   UDP-α-D-glucuronate + (Z,Z)-bilirubin-IX α → UDP + C8-β-glucuronosyl-bilirubin-IX α  (cytosol)
   Genes: PHATRDRAFT_1174

4. RXN-19360
   UDP-α-D-glucuronate + C8-β-glucuronosyl-bilirubin-IX α → UDP + bis(β-glucosyluronate)bilirubin-IX α  (cytosol)
   Genes: PHATRDRAFT_1174

5. RXN-19359
   UDP-α-D-glucuronate + (Z,Z)-bilirubin-IX α → C12-β-glucuronosyl-bilirubin-IX α + UDP  (cytosol)
   Genes: PHATRDRAFT_1174

6. RXN-19361
   UDP-α-D-glucuronate + C12-β-glucuronosyl-bilirubin-IX α → UDP + bis(β-glucosyluronate)bilirubin-IX α  (cytosol)
   Genes: PHATRDRAFT_1174

Subsystem: heme degradation I